AGORA2 Escherichia coli DEC4E: Aminosugar metabolism
Organism: Escherichia coli DEC4E
18 reactions and 30 genes.

- N-acetylneuraminate -> N-acetyl-D-mannosamine + Pyruvate in the cytosol. N-Acetylneuraminate lyase (EC 4.1.3.3), encoded by (WP_000224714.1 or BC73_RS05945) or (BC73_RS05945 or WP_000224714.1). Rhea 23299; KEGG R01811; MetaNetX MNXR95296.
- N-acetyl-D-mannosamine + ATP -> N-acetyl-D-mannosamine 6-phosphate(2-) + ADP + H+ in the cytosol. N-Acetyl-D-Mannosamine Kinase (EC 2.7.1.60), encoded by BC73_RS05960 or WP_000209030.1. Rhea 25256; KEGG R02705; MetaNetX MNXR95805.
- N-acetyl-D-mannosamine 6-phosphate(2-) <-> N-acetyl-D-glucosamine 6-phosphate(2-) in the cytosol. N-acetylmannosamine 6-phosphate epimerase (EC 5.1.3.9), encoded by WP_001301938.1 or BC73_RS05955. MetaNetX MNXR81674.
- N-acetyl-D-glucosamine 6-phosphate(2-) <-> N-Acetyl-D-glucosamine 1-phosphate in the cytosol. Phosphoacetylglucosamine Mutase (EC 5.4.2.3), encoded by BC73_RS00805 or WP_000816471.1. MetaNetX MNXR95250.
- N-Acetyl-D-glucosamine 1-phosphate + H+ + UTP -> Diphosphate + UDP-N-acetyl-alpha-D-glucosamine(2-) in the cytosol. UDP-N-Acetylglucosamine Diphosphorylase (EC 2.7.7.23), encoded by 868153.3.4792_5_4.peg. MetaNetX MNXR105033.
- UDP-N-acetyl-alpha-D-glucosamine(2-) <-> UDP-N-acetyl-D-mannosamine in the cytosol. UDP-N-acetylglucosamine 2-epimerase (EC 5.1.3.14), encoded by BC73_RS23925 or WP_000866672.1. MetaNetX MNXR55976.
- H2O + 2 NAD+ + UDP-N-acetyl-D-mannosamine -> 3 H+ + 2 NADH + UDP-N-acetyl-D-mannosaminouronate in the cytosol. UDP-N-acetyl-D-mannosamine oxidoreductase (EC 1.1.1.336), encoded by BC73_RS23930 or WP_000006621.1. MetaNetX MNXR55975.
- H2O + UDP-N-acetyl-alpha-D-glucosamine(2-) <-> N-acetyl-D-mannosamine + H+ + UDP in the cytosol. UDP-N-acetyl-D-glucosamine 2-epimerase (Hydrolysis) (EC 3.2.1.183, 5.1.3.14, 5.1.3.7), encoded by WP_000866672.1 or BC73_RS23925. KEGG R00414; MetaNetX MNXR105025.
- N-acetyl-D-mannosamine + phosphate <-> N-acetyl-D-mannosamine 6-phosphate(2-) + H2O in the cytosol. N-Acetyl-D-mannosamine 6-phosphate hydrolase, encoded by WP_001302045.1.
- UDP-N-acetyl-alpha-D-glucosamine(2-) <-> UDP-N-acetyl-D-galactosamine(2-) in the cytosol. UDP-N-Acetylglucosamine 4-Epimerase (EC 5.1.3.7), encoded by BC73_RS20155 or (WP_001265443.1 or BC73_RS20155 or BC73_RS12050). MetaNetX MNXR55978.
- (R)-3-Hydroxytetradecanoyl-[acyl-carrier protein] + UDP-N-acetyl-alpha-D-glucosamine(2-) <-> acyl carrier protein + UDP-3-O-(3-hydroxytetradecanoyl)-N-acetylglucosamine in the cytosol. UDP-N-acetylglucosamine acyltransferase (EC 2.3.1.129), encoded by BC73_RS23550 or WP_000565963.1. MetaNetX MNXR38095.
- Phosphoenolpyruvate + UDP-N-acetyl-alpha-D-glucosamine(2-) <-> phosphate + UDP-N-acetyl-3-O-(1-carboxyvinyl)-D-glucosamine in the cytosol. UDP-N-acetylglucosamine 1-carboxyvinyltransferase (EC 2.5.1.7), encoded by WP_000357265.1 or BC73_RS06085. MetaNetX MNXR55980.
- N-acetyl-D-glucosamine 6-phosphate(2-) + H2O -> Acetate + D-Glucosamine 6-phosphate in the cytosol. N-Acetylglucosamine-6-Phosphate Deacetylase (EC 3.5.1.25), encoded by WP_000271153.1 or BC73_RS20565 or WP_001301829.1. Rhea 22939; KEGG R02059; MetaNetX MNXR95528.
- D-Glucosamine 6-phosphate + H2O -> D-Fructose 6-phosphate + Ammonium in the cytosol. Glucosamine-6-Phosphate Deaminase (EC 3.5.99.6), encoded by BC73_RS20560 or WP_001237072.1. Rhea 12175; KEGG R00765; MetaNetX MNXR99905.
- D-Fructose 6-phosphate + L-glutamine -> D-Glucosamine 6-phosphate + L-glutamate in the cytosol. Glutamine-Fructose-6-Phosphate Transaminase (EC 2.6.1.16), encoded by 868153.3.4791.peg. MetaNetX MNXR100107.
- N,N-diacetylchitobiose + H2O <-> 2 N-acetyl-D-glucosamine in the cytosol. Hexosaminidase (EC 3.2.1.52), encoded by WP_000529292.1. MetaNetX MNXR5635.
- UDP-glucosamine <-> UDP-galactosamine in the cytosol. UDPglucosamine 4-epimerase, encoded by WP_001265443.1 or BC73_RS12050 or BC73_RS20155.
- ATP + D-Glucosamine -> ADP + D-Glucosamine 6-phosphate + H+ in the cytosol. Hexokinase (D-Glucosamine:ATP) (EC 2.7.1.1, 2.7.1.8), encoded by WP_001208146.1 or BC73_RS10925. Rhea 10951; KEGG R01961; MetaNetX MNXR100613.

Genes: BC73_RS00805, WP_000816471.1, WP_000224714.1, BC73_RS05945, WP_000271153.1, BC73_RS20565, WP_001301829.1, WP_000529292.1, WP_001301938.1, BC73_RS05955, BC73_RS05960, WP_000209030.1, WP_001302045.1, WP_001265443.1, BC73_RS12050, BC73_RS20155, BC73_RS20560, WP_001237072.1, 868153.3.4791.peg, WP_001208146.1, BC73_RS10925, BC73_RS23930, WP_000006621.1, BC73_RS23925, WP_000866672.1, BC73_RS23550, WP_000565963.1, WP_000357265.1, BC73_RS06085, 868153.3.4792_5_4.peg